ethanol degradation I in an organism or community that the file does not name
Subsystem of SRR22360824_bin.10 (ParkinsonLab/Chicken_microbiome), a genome-scale metabolic model of an organism or community that the file does not name. It holds 19 reactions and 2 genes.

1. Ethanol:NAD+ oxidoreductase, EC 1.1.1.1
   NAD + Ethanol ⇌ H+ + Acetaldehyde + NADH  (cytosol)
   Genes: k141_84490_4782_3652

2. acetaldehyde:NAD+ oxidoreductase (CoA-acetylating), EC 1.2.1.10
   NAD + CoA + Acetaldehyde ⇌ H+ + NADH + Acetyl-CoA  (cytosol)
   Genes: k141_176568_4918_5790

3. Glycerol:NAD+ oxidoreductase, EC 1.1.1.1
   NAD + Glycerol ⇌ H+ + NADH + D-Glyceraldehyde  (cytosol)
   Genes: k141_84490_4782_3652

4. butanal:NAD+ oxidoreductase (CoA-acylating), EC 1.2.1.10
   NAD + CoA + Butanal ⇌ H+ + NADH + Butyryl-CoA  (cytosol)
   Genes: k141_176568_4918_5790

5. Retinol:NAD+ oxidoreductase, EC 1.1.1.1
   NAD + Retinol ⇌ H+ + NADH + Retinal  (cytosol)
   Genes: k141_84490_4782_3652

6. Propane-1,3-diol:NAD+ 1-oxidoreductase, EC 1.1.1.1
   H+ + NADH + Propanal ⇌ NAD + Optal  (cytosol)
   Genes: k141_84490_4782_3652

7. Phenylethylalcohol:NAD+ oxidoreductase, EC 1.1.1.1
   NAD + 2-phenylethanol ⇌ H+ + NADH + alpha-Tolualdehyde  (cytosol)
   Genes: k141_84490_4782_3652

8. 4-Hydroxyphenylethanol:NAD+ oxidoreductase, EC 1.1.1.1
   NAD + Tyrosol ⇌ H+ + NADH + 4-Hydroxyphenylacetaldehyde  (cytosol)
   Genes: k141_84490_4782_3652

9. rxn03282, EC 1.1.1.1
   NAD + 5beta-Cholestane-3alpha,7alpha,26-triol ⇌ H+ + NADH + 3alpha,7alpha-Dihydroxy-5beta-cholestan-26-al  (cytosol)
   Genes: k141_84490_4782_3652

10. 3,4-Dihydroxyphenylethyleneglycol:NAD+ oxidoreductase, EC 1.1.1.1
   NAD + 3,4-Dihydroxyphenylethyleneglycol ⇌ H+ + NADH + 3,4-Dihydroxymandelaldehyde  (cytosol)
   Genes: k141_84490_4782_3652

11. 3-Methylbutanol:NAD(P) oxidoreductase, EC 1.1.1.1
   NAD + Isoamyl alcohol ⇌ H+ + NADH + 3-Methylbutanal  (cytosol)
   Genes: k141_84490_4782_3652

12. 1-hydroxymethylnaphthalene:NAD+ oxidoreductase, EC 1.1.1.1
   NAD + 1-Naphthalenemethanol ⇌ H+ + NADH + 1-Naphthaldehyde  (cytosol)
   Genes: k141_84490_4782_3652

13. (2-naphthyl)methanol:NAD+ oxidoreductase, EC 1.1.1.1
   NAD + (2-Naphthyl)methanol ⇌ H+ + NADH + 2-Naphthaldehyde  (cytosol)
   Genes: k141_84490_4782_3652

14. Trichloroethanol:NAD+ oxidoreductase, EC 1.1.1.1
   H+ + NADH + Chloral hydrate → H2O + NAD + Trichloroethanol  (cytosol)
   Genes: k141_84490_4782_3652

15. alcophosphamide:NAD+ oxidoreductase, EC 1.1.1.1
   H+ + NADH + Aldophosphamide ⇌ NAD + Alcophosphamide  (cytosol)
   Genes: k141_84490_4782_3652

16. 2-phenyl-1,3-propanediol monocarbamate:NAD+ oxidoreductase, EC 1.1.1.1
   NAD + 2-Phenyl-1,3-propanediol monocarbamate ⇌ H+ + NADH + 3-Carbamoyl-2-phenylpropionaldehyde  (cytosol)
   Genes: k141_84490_4782_3652

17. 4-hydroxy-5-phenyltetrahydro-1,3-oxazin-2-one:NAD+ oxidoreductase, EC 1.1.1.1
   NAD + 4-Hydroxy-5-phenyltetrahydro-1,3-oxazin-2-one ⇌ H+ + NADH + 5-Phenyl-1,3-oxazinane-2,4-dione  (cytosol)
   Genes: k141_84490_4782_3652

18. trans-3-Chloro-2-propene-1-ol:NAD+ oxidoreductase, EC 1.1.1.1
   NAD + trans-3-Chloro-2-propene-1-ol ⇌ H+ + NADH + 3-Chloroallyl aldehyde  (cytosol)
   Genes: k141_84490_4782_3652

19. cis-3-Chloro-2-propene-1-ol:NAD+ oxidoreductase, EC 1.1.1.1
   NAD + cis-3-Chloro-2-propene-1-ol ⇌ H+ + NADH + cis-3-Chloroallyl aldehyde  (cytosol)
   Genes: k141_84490_4782_3652

Genes: k141_176568_4918_5790, k141_84490_4782_3652